model (lasillje/MSC-Thermo): Transport, extracellular
Organism: an organism or community that the file does not name
20 reactions.
The model file names no subsystems; reactions are grouped by the subsystem or pathway that their identifiers have in BiGG, VMH, KEGG or MetaCyc, so a group may be only a fragment of its pathway.

1. ABUTt2
   4-Aminobutanoate [extracellular space] <-> 4-Aminobutanoate [cytosol]

2. Acetate reversible transport via proton symport
   Acetate [extracellular space] + H+ [extracellular space] -> Acetate [cytosol] + H+ [cytosol]

3. ASPt2
   asp-L [extracellular space] + H+ [extracellular space] <-> asp-L [cytosol] + H+ [cytosol]

4. CHLt2r
   Choline C5H14NO [cytosol] + H+ [extracellular space] -> Choline C5H14NO [extracellular space] + H+ [cytosol]

5. CO2 transporter via diffusion
   co2tot [extracellular space] + H+ [extracellular space] <-> co2tot [cytosol] + H+ [cytosol]

6. Formate transport via diffusion
   Formate [extracellular space] + H+ [extracellular space] <-> Formate [cytosol] + H+ [cytosol]

7. H2O transport via diffusion
   H2O [extracellular space] <-> H2O [cytosol]

8. Potassium reversible transport  via proton symport
   Potassium [extracellular space] + H+ [cytosol] <-> Potassium [cytosol] + H+ [extracellular space]

9. L lysine reversible transport via proton symport
   lys-L [cytosol] + H+ [extracellular space] -> lys-L [extracellular space] + H+ [cytosol]

10. NMN permease
   NMN C11H14N2O8P [extracellular space] + 0.893995 H+ [extracellular space] <-> NMN C11H14N2O8P [cytosol] + H+ [cytosol]

11. O2 transport  diffusion
   O2 [extracellular space] -> O2 [cytosol]

12. Phosphate reversible transport via symport
   Phosphate [extracellular space] + 1.88788 H+ [extracellular space] -> Phosphate [cytosol] + 2 H+ [cytosol]

13. L proline reversible transport via proton symport
   pro-L [extracellular space] <-> pro-L [cytosol]

14. Na+/Proline-L symporter
   Sodium [extracellular space] + pro-L [extracellular space] + H+ [cytosol] <-> Sodium [cytosol] + pro-L [cytosol] + 1.11315 H+ [extracellular space]

15. L-serine via sodium symport
   Sodium [extracellular space] + ser-L [extracellular space] + 0.831936 H+ [cytosol] <-> Sodium [cytosol] + ser-L [cytosol] + 1.11315 H+ [extracellular space]

16. L-threonine  via sodium symport
   Sodium [extracellular space] + thr-L [extracellular space] + 0.852501 H+ [cytosol] <-> Sodium [cytosol] + thr-L [cytosol] + 1.11315 H+ [extracellular space]

17. Proton diffusion
   H+ [extracellular space] + charge [extracellular space] -> H+ [cytosol] + charge [cytosol]

18. NMN transport via NMN glycohydrolase, EC 3.2.2.14
   NMN C11H14N2O8P [extracellular space] + H2O [cytosol] + charge [cytosol] <-> Nicotinamide [cytosol] + Alpha-D-Ribose 5-phosphate [cytosol] + 1.877 H+ [cytosol] + 0.106005 H+ [extracellular space] + charge [extracellular space]

19. Putrescine/ornithine antiporter
   Ornithine [cytosol] + Putrescine [extracellular space] + H+ [cytosol] <-> Ornithine [extracellular space] + Putrescine [cytosol] + H+ [extracellular space]

20. PTRCt2r
   Putrescine [cytosol] + 2 H+ [extracellular space] -> Putrescine [extracellular space] + 2 H+ [cytosol]